Organism: Salmonella enterica subsp. enterica serovar Gallinarum str. 287/91
Category: Metabolite Pathway / Metabolic
Propagated by homology from SMP0000903

Description
The degradation of galactose, also known as Leloir pathway, requires 3 main enzymes once Beta-D-galactose has been converted to galactose through an Aldose-1-epimerase. These are: galactokinase , galactose-1-phosphate uridylyltransferase and UDP-glucose 4-epimerase. Beta-D-galactose can be uptaken from the environment through a galactose proton symporter. It can also be produced by lactose degradation involving a lactose permease to uptake lactose from the environment and a beta-galactosidase to turn lactose into Beta-D-galactose. Galactose is degraded through the following process: Beta-D-galactose is introduced into the cytoplasm through a galactose proton symporter, or it can be synthesized from an alpha lactose that is introduced into the cytoplasm through a lactose permease. Alpha lactose interacts with water through a beta-galactosidase resulting in a beta-D-glucose and beta-D-galactose. Beta-D-galactose is isomerized into D-galactose. D-Galactose undergoes phosphorylation through a galactokinase, hence producing galactose 1 phosphate. On the other side of the pathway, a gluose-1-phosphate (product of the interaction of alpha-D-glucose 6-phosphate with a phosphoglucomutase resulting in a alpha-D-glucose-1-phosphate, an isomer of Glucose 1-phosphate, or an isomer of Beta-D-glucose 1-phosphate) interacts with UTP and a hydrogen ion in order to produce a uridine diphosphate glucose. This is followed by the interaction of galactose-1-phosphate with an established amount of uridine diphosphate glucose through a galactose-1-phosphate uridylyltransferase, which in turn output a glucose-1-phosphate and a uridine diphosphate galactose. The glucose -1-phosphate is transformed into a uridine diphosphate glucose through UTP--glucose-1-phosphate uridylyltransferase. The product, uridine diphosphate glucose, can undergo a reversible reaction in which it can be turned into uridine diphosphategalactose through an UDP-glucose 4-epimerase, and so the cycle can keep going as long as more lactose or galactose is imported into the cell.

Pathway: Galactose Degradation/Leloir Pathway (SMP0427611)